Path2Models BMID000000141991: Phenylalanine metabolism
Organism: Bacillus cereus (strain B4264)
19 reactions and 30 genes.
The model assigns no subsystems; reactions are grouped by the KEGG pathway of their KEGG reaction, so a group may be only a fragment of its pathway. Arrows are two-way because the pipeline did not curate directions.

1. Phenylpyruvate:oxygen oxidoreductase (hydroxylating,decarboxylating) (MNXR4405_i), EC 1.13.11.27
   CO(2) + (2-hydroxyphenyl)acetate <-> keto-phenylpyruvate + dioxygen  (intracellular)
   Genes: BCB4264_A0255 or MetaCyc_GI1K_254_MONOMER

2. Phenethylamine:oxygen oxidoreductase (deaminating) (MNXR4149_i), EC 1.4.3.21, 1.4.3.22, 1.4.3.4, 1.4.3.6
   H2O + dioxygen + phenylethylamine <-> NH4(+) + hydrogen peroxide + phenylacetaldehyde  (intracellular)
   Genes: BCB4264_A1928 or BCB4264_A2020

3. D-phenylalanine:acceptor oxidoreductase (deaminating) (MNXR59246_i), EC 1.4.99.1
   H2O + D-phenylalanine zwitterion + an oxidized electron acceptor <-> NH4(+) + keto-phenylpyruvate + AH2  (intracellular)
   Genes: BCB4264_A2732

4. 2-phenylacetamide amidohydrolase (MNXR706_i), EC 3.5.1.4
   H(+) + H2O + 2-phenylacetamide <-> H(+) + NH4(+) + phenylacetate  (intracellular)
   Genes: BCB4264_A1925 or BCB4264_A2061 or BCB4264_A2569

5. L-phenylalanine:NAD+ oxidoreductase (deaminating) (MNXR7121_i), EC 1.4.1.20, 1.4.1.9
   H2O + NAD(+) + L-phenylalanine <-> H(+) + NADH(2-) + NH4(+) + keto-phenylpyruvate  (intracellular)
   Genes: BCB4264_A1574 or BCB4264_A1601 or BCB4264_A2958

6. (S)-3-hydroxyacyl-CoA:NAD+ oxidoreductase (MNXR60328_i), EC 1.1.1.157, 1.1.1.35
   H(+) + NADH(2-) + 3-oxoadipyl-CoA(5-) <-> 3-hydroxyadipyl-CoA + NAD(+)  (intracellular)
   Genes: BCB4264_A5466 or MetaCyc_GI1K_5104_MONOMER or MetaCyc_GI1K_5417_MONOMER

7. acetaldehyde:NAD+ oxidoreductase (CoA-acetylating) (MNXR353_i), EC 1.2.1.10
   H(+) + NADH(2-) + acetyl-CoA(4-) <-> CoA + acetaldehyde + NAD(+)  (intracellular)
   Genes: BCB4264_A4490 or MetaCyc_GI1K_1329_MONOMER or MetaCyc_GI1K_2253_MONOMER or MetaCyc_GI1K_2818_MONOMER

8. Phenylethylalcohol:NAD+ oxidoreductase (MNXR15084_i), EC 1.1.1.1, 1.1.1.90
   H(+) + NADH(2-) + phenylacetaldehyde <-> 2-phenylethanol + NAD(+)  (intracellular)
   Genes: MetaCyc_GI1K_2650_MONOMER or MetaCyc_GI1K_3790_MONOMER or MetaCyc_GI1K_4448_MONOMER or MetaCyc_GI1K_2186_MONOMER or MetaCyc_GI1K_2230_MONOMER

9. L-Phenylalanine:oxygen oxidoreductase (deaminating) (MNXR10200_i), EC 1.4.3.2
   H2O + dioxygen + L-phenylalanine <-> NH4(+) + keto-phenylpyruvate + hydrogen peroxide  (intracellular)
   Genes: BCB4264_A1574 or BCB4264_A1601 or BCB4264_A2958

10. L-Phenylalanine:2-oxoglutarate aminotransferase (MNXR32168_i), EC 2.6.1.1, 2.6.1.24, 2.6.1.42, 2.6.1.5, 2.6.1.57, 2.6.1.58, 2.6.1.60, 2.6.1.7, 2.6.1.9
   2-oxoglutarate + L-phenylalanine <-> keto-phenylpyruvate + L-glutamate  (intracellular)
   Genes: BCB4264_A1574 or BCB4264_A2958 or BCB4264_A1601 or MetaCyc_GI1K_2891_MONOMER or MetaCyc_GI1K_1588_MONOMER

11. D-Phenylalanine:2-oxoglutarate aminotransferase (MNXR14849_i), EC 2.6.1.21
   2-oxoglutarate + D-phenylalanine zwitterion <-> keto-phenylpyruvate + D-glutamate  (intracellular)
   Genes: BCB4264_A2238 or BCB4264_A5356

12. L-phenylalanine:pyruvate aminotransferase (MNXR8072_i), EC 2.6.1.58
   pyruvate + L-phenylalanine <-> keto-phenylpyruvate + L-alanine zwitterion  (intracellular)
   Genes: BCB4264_A1574 or BCB4264_A1601 or BCB4264_A2958

13. Phenylacetate:CoA ligase (MNXR4073_i), EC 6.2.1.-, 6.2.1.30
   diphosphate(3-) + AMP + phenylacetyl-CoA(4-) <-> CoA + ATP + phenylacetate  (intracellular)

14. L-Phenylalanine,tetrahydrobiopterin:oxygen oxidoreductase (4-hydroxylating) (MNXR4243_i), EC 1.14.16.1
   5,6,7,8-tetrahydrobiopterin + dioxygen + L-phenylalanine <-> H2O + D-erythro-7,8-dihydrobiopterin + L-tyrosine zwitterion  (intracellular)
   Genes: BCB4264_A4477

15. phenylacetyl-CoA:oxygen oxidoreductase (1,2-epoxidizing) (MNXR19040_i), EC 1.14.13.149
   H2O + 2-(1,2-epoxy-1,2-dihydrophenyl)acetyl-CoA + NADP(+) <-> H(+) + dioxygen + phenylacetyl-CoA(4-) + NADPH  (intracellular)

16. Succinyl-CoA:acetyl-CoA C-acyltransferase (MNXR209_i), EC 2.3.1.-, 2.3.1.16, 2.3.1.174
   CoA + 3-oxoadipyl-CoA(5-) <-> acetyl-CoA(4-) + succinyl-CoA(5-)  (intracellular)
   Genes: BCB4264_A5149

17. 2-oxepin-2(3H)-ylideneacetyl-CoA hydrolyase (MNXR61239_i), EC 3.7.1.16
   H2O + oxepin-CoA <-> 3-oxo-5,6-dehydrosuberyl-CoA semialdehyde  (intracellular)

18. 3-oxo-5,6-dehydrosuberyl-CoA semialdehyde:NADP+ oxidoreductase (MNXR61234_i), EC 1.17.1.7
   H2O + 3-oxo-5,6-dehydrosuberyl-CoA semialdehyde + NADP(+) <-> 2 H(+) + 3-oxo-5,6-dehydrosuberyl-CoA + NADPH  (intracellular)

19. 2-(1,2-epoxy-1,2-dihydrophenyl)acetyl-CoA isomerase (MNXR19039_i), EC 5.3.3.18
   oxepin-CoA <-> 2-(1,2-epoxy-1,2-dihydrophenyl)acetyl-CoA  (intracellular)
   Genes: MetaCyc_GI1K_2493_MONOMER